One subsystem of AGORA2 Escherichia coli p0305293 2, a genome-scale metabolic model of Escherichia coli p0305293 2, version 2.01: 190 reactions and 28 genes (part 2 of 2).

reaction | equation | compartment | EC | gene rule | PMID
anteisoheptadecanoyl-CDPdiacylglycerolsn-glycerol-3-phosphate 3-phosphatidyltransferase | CDP-1,2-dianteisoheptadecanoylglycerol (14-methyl-hexadecanoyl, anteiso-C17) + Glycerol 3-phosphate => CMP + H+ + Phosphatidylglycerophosphate (14-methyl-hexadecanoyl, anteiso-C17) | cytosol | 2.7.8.5 | ECP03052932_RS12685 or ECP03052932_RS09565 | -
anteisoheptadecanoyl-Phosphatidylglycerophosphate phosphohydrolase | H2O + Phosphatidylglycerophosphate (14-methyl-hexadecanoyl, anteiso-C17) => Phosphatidylglycerol (14-methyl-hexadecanoyl, anteiso-C17) + phosphate | cytosol | 3.1.3.27 | ECP03052932_RS03825 or ECP03052932_RS09050 | -
anteisoheptadecanoyl-CDPdiacylglycerol-serine O-phosphatidyltransferase | CDP-1,2-dianteisoheptadecanoylglycerol (14-methyl-hexadecanoyl, anteiso-C17) + L-serine => CMP + H+ + Phosphatidylserine (14-methyl-hexadecanoyl, anteiso-C17) | cytosol | 2.7.8.8 | ECP03052932_RS15805 | -
anteisoheptadecanoyl-phosphatidylserine decarboxylase | H+ + Phosphatidylserine (14-methyl-hexadecanoyl, anteiso-C17) => CO2 + Phosphatidylethanolamine (14-methyl-hexadecanoyl, anteiso-C17) | cytosol | 4.1.1.65 | ECP03052932_RS24400 | -
isotetradecanoyl-glycerol-3-phosphate O-acyltransferase | Glycerol 3-phosphate + H+ + fa1coa,Iso-C14:0 CoA Isotetradecanoyl-CoA => 1-isotetradecanoyl-sn-glycerol 3-phosphate (12-methyl-tridecanoyl, iso-C14) + CoA | cytosol | 2.3.1.15 | ECP03052932_RS23785 or (ECP03052932_RS18915 and ECP03052932_RS07640) | -
isotetradecanoyl-1-acylglycerol-3-phosphate O-acyltransferase | 1-isotetradecanoyl-sn-glycerol 3-phosphate (12-methyl-tridecanoyl, iso-C14) + fa1coa,Iso-C14:0 CoA Isotetradecanoyl-CoA => CoA + H+ + 1,2-diisotetradecanoyl-sn-glycerol 3-phosphate (12-methyl-tridecanoyl, iso-C14) | cytosol | 2.3.1.51 | ECP03052932_RS18710 | -
isotetradecanoyl-phosphatidate cytidylyltransferase | CTP + H+ + 1,2-diisotetradecanoyl-sn-glycerol 3-phosphate (12-methyl-tridecanoyl, iso-C14) => CDP-1,2-diisotetradecanoylglycerol (12-methyl-tridecanoyl, iso-C14) + Diphosphate | cytosol | 2.7.7.41 | ECP03052932_RS02645 or ECP03052932_RS09570 | -
isotetradecanoyl-CDPdiacylglycerolsn-glycerol-3-phosphate 3-phosphatidyltransferase | CDP-1,2-diisotetradecanoylglycerol (12-methyl-tridecanoyl, iso-C14) + Glycerol 3-phosphate => CMP + H+ + Phosphatidylglycerophosphate (12-methyltridecanoyl, iso-C14) | cytosol | 2.7.8.5 | ECP03052932_RS12685 or ECP03052932_RS09565 | -
isotetradecanoyl-Phosphatidylglycerophosphate phosphohydrolase | H2O + Phosphatidylglycerophosphate (12-methyltridecanoyl, iso-C14) => Phosphatidylglycerol (12-methyltridecanoyl, iso-C14) + phosphate | cytosol | 3.1.3.27 | ECP03052932_RS03825 or ECP03052932_RS09050 | -
isotetradecanoyl-CDPdiacylglycerol-serine O-phosphatidyltransferase | CDP-1,2-diisotetradecanoylglycerol (12-methyl-tridecanoyl, iso-C14) + L-serine => CMP + H+ + Phosphatidylserine (12-methyl-tridecanoyl, iso-C14) | cytosol | 2.7.8.8 | ECP03052932_RS15805 | -
isotetradecanoyl-phosphatidylserine decarboxylase | H+ + Phosphatidylserine (12-methyl-tridecanoyl, iso-C14) => CO2 + Phosphatidylethanolamine (12-methyl-tridecanoyl, iso-C14) | cytosol | 4.1.1.65 | ECP03052932_RS24400 | -
isopentadecanoyl-glycerol-3-phosphate O-acyltransferase | Glycerol 3-phosphate + H+ + fa3coa,Iso-C15:0 CoA Isopentadecanoyl-CoA => 1-isopentadecanoyl-sn-glycerol 3-phosphate (13-methyl-tetradecanoyl, iso-C15) + CoA | cytosol | 2.3.1.15 | ECP03052932_RS23785 or (ECP03052932_RS18915 and ECP03052932_RS07640) | -
isopentadecanoyl-1-acylglycerol-3-phosphate O-acyltransferase | 1-isopentadecanoyl-sn-glycerol 3-phosphate (13-methyl-tetradecanoyl, iso-C15) + fa3coa,Iso-C15:0 CoA Isopentadecanoyl-CoA => CoA + H+ + 1,2-diisopentadecanoyl-sn-glycerol 3-phosphate (13-methyl-tetradecanoyl, iso-C15) | cytosol | 2.3.1.51 | ECP03052932_RS18710 | -
isopentadecanoyl-phosphatidate cytidylyltransferase | CTP + H+ + 1,2-diisopentadecanoyl-sn-glycerol 3-phosphate (13-methyl-tetradecanoyl, iso-C15) => CDP-1,2-diisopentadecanoylglycerol (13-methyl-tetradecanoyl, iso-C15) + Diphosphate | cytosol | 2.7.7.41 | ECP03052932_RS02645 or ECP03052932_RS09570 | -
isopentadecanoyl-CDPdiacylglycerolsn-glycerol-3-phosphate 3-phosphatidyltransferase | CDP-1,2-diisopentadecanoylglycerol (13-methyl-tetradecanoyl, iso-C15) + Glycerol 3-phosphate => CMP + H+ + Phosphatidylglycerophosphate (13-methyltetradecanoyl, iso-C15) | cytosol | 2.7.8.5 | ECP03052932_RS12685 or ECP03052932_RS09565 | -
isopentadecanoyl-Phosphatidylglycerophosphate phosphohydrolase | H2O + Phosphatidylglycerophosphate (13-methyltetradecanoyl, iso-C15) => Phosphatidylglycerol (13-methyltetradecanoyl, iso-C15) + phosphate | cytosol | 3.1.3.27 | ECP03052932_RS03825 or ECP03052932_RS09050 | -
isopentadecanoyl-CDPdiacylglycerol-serine O-phosphatidyltransferase | CDP-1,2-diisopentadecanoylglycerol (13-methyl-tetradecanoyl, iso-C15) + L-serine => CMP + H+ + Phosphatidylserine (13-methyl-tetradecanoyl, iso-C15) | cytosol | 2.7.8.8 | ECP03052932_RS15805 | -
isopentadecanoyl-phosphatidylserine decarboxylase | H+ + Phosphatidylserine (13-methyl-tetradecanoyl, iso-C15) => CO2 + Phosphatidylethanolamine (13-methyl-tetradecanoyl, iso-C15) | cytosol | 4.1.1.65 | ECP03052932_RS24400 | -
isohexadecanoyl-glycerol-3-phosphate O-acyltransferase | Glycerol 3-phosphate + H+ + fa6coa,Iso-C16:0 CoA Isohexadecanoyl-CoA => 1-isohexadecanoyl-sn-glycerol 3-phosphate (14-methyl-pentadecanoyl, iso-C16) + CoA | cytosol | 2.3.1.15 | ECP03052932_RS23785 or (ECP03052932_RS18915 and ECP03052932_RS07640) | -
isohexadecanoyl-1-acylglycerol-3-phosphate O-acyltransferase | 1-isohexadecanoyl-sn-glycerol 3-phosphate (14-methyl-pentadecanoyl, iso-C16) + fa6coa,Iso-C16:0 CoA Isohexadecanoyl-CoA => CoA + H+ + 1,2-diisohexadecanoyl-sn-glycerol 3-phosphate (14-methyl-pentadecanoyl, iso-C16) | cytosol | 2.3.1.51 | ECP03052932_RS18710 | -
isohexadecanoyl-phosphatidate cytidylyltransferase | CTP + H+ + 1,2-diisohexadecanoyl-sn-glycerol 3-phosphate (14-methyl-pentadecanoyl, iso-C16) => CDP-1,2-diisohexadecanoylglycerol (14-methyl-pentadecanoyl, iso-C16) + Diphosphate | cytosol | 2.7.7.41 | ECP03052932_RS02645 or ECP03052932_RS09570 | -
isohexadecanoyl-CDPdiacylglycerolsn-glycerol-3-phosphate 3-phosphatidyltransferase | CDP-1,2-diisohexadecanoylglycerol (14-methyl-pentadecanoyl, iso-C16) + Glycerol 3-phosphate => CMP + H+ + Phosphatidylglycerophosphate (14-methylpentadecanoyl, iso-C16) | cytosol | 2.7.8.5 | ECP03052932_RS09565 or ECP03052932_RS12685 | -
isohexadecanoyl-Phosphatidylglycerophosphate phosphohydrolase | H2O + Phosphatidylglycerophosphate (14-methylpentadecanoyl, iso-C16) => Phosphatidylglycerol (14-methylpentadecanoyl, iso-C16) + phosphate | cytosol | 3.1.3.27 | ECP03052932_RS03825 or ECP03052932_RS09050 | -
isohexadecanoyl-CDPdiacylglycerol-serine O-phosphatidyltransferase | CDP-1,2-diisohexadecanoylglycerol (14-methyl-pentadecanoyl, iso-C16) + L-serine => CMP + H+ + Phosphatidylserine (14-methyl-pentadecanoyl, iso-C16) | cytosol | 2.7.8.8 | ECP03052932_RS15805 | -
isohexadecanoyl-phosphatidylserine decarboxylase | H+ + Phosphatidylserine (14-methyl-pentadecanoyl, iso-C16) => CO2 + Phosphatidylethanolamine (14-methyl-pentadecanoyl, iso-C16) | cytosol | 4.1.1.65 | ECP03052932_RS24400 | -
isoheptadecanoyl-glycerol-3-phosphate O-acyltransferase | Glycerol 3-phosphate + fa11coa, Iso-C17:0 CoA Isoheptadecanoyl-CoA => 1-isoheptadecanoyl-sn-glycerol 3-phosphate (15-methyl-hexadecanoyl, iso-C17) + CoA | cytosol | 2.3.1.15 | ECP03052932_RS23785 or (ECP03052932_RS18915 and ECP03052932_RS07640) | -
isoheptadecanoyl-1-acylglycerol-3-phosphate O-acyltransferase | 1-isoheptadecanoyl-sn-glycerol 3-phosphate (15-methyl-hexadecanoyl, iso-C17) + fa11coa, Iso-C17:0 CoA Isoheptadecanoyl-CoA => CoA + 1,2-diisoheptadecanoyl-sn-glycerol 3-phosphate (15-methyl-hexadecanoyl, iso-C17) | cytosol | 2.3.1.51 | ECP03052932_RS18710 | -
isoheptadecanoyl-phosphatidate cytidylyltransferase | CTP + H+ + 1,2-diisoheptadecanoyl-sn-glycerol 3-phosphate (15-methyl-hexadecanoyl, iso-C17) => CDP-1,2-diisoheptadecanoylglycerol (15-methyl-hexadecanoyl, iso-C17) + Diphosphate | cytosol | 2.7.7.41 | ECP03052932_RS02645 or ECP03052932_RS09570 | -
isoheptadecanoyl-CDPdiacylglycerolsn-glycerol-3-phosphate 3-phosphatidyltransferase | CDP-1,2-diisoheptadecanoylglycerol (15-methyl-hexadecanoyl, iso-C17) + Glycerol 3-phosphate => CMP + H+ + Phosphatidylglycerophosphate (15-methyl-hexadecanoyl, iso-C17) | cytosol | 2.7.8.5 | ECP03052932_RS09565 or ECP03052932_RS12685 | -
isoheptadecanoyl-Phosphatidylglycerophosphate phosphohydrolase | H2O + Phosphatidylglycerophosphate (15-methyl-hexadecanoyl, iso-C17) => Phosphatidylglycerol (15-methyl-hexadecanoyl, iso-C17) + phosphate | cytosol | 3.1.3.27 | ECP03052932_RS03825 or ECP03052932_RS09050 | -
isoheptadecanoyl-CDPdiacylglycerol-serine O-phosphatidyltransferase | CDP-1,2-diisoheptadecanoylglycerol (15-methyl-hexadecanoyl, iso-C17) + L-serine => CMP + H+ + Phosphatidylserine (15-methyl-hexadecanoyl, iso-C17) | cytosol | 2.7.8.8 | ECP03052932_RS15805 | -
isoheptadecanoyl-phosphatidylserine decarboxylase | H+ + Phosphatidylserine (15-methyl-hexadecanoyl, iso-C17) => CO2 + Phosphatidylethanolamine (15-methyl-hexadecanoyl, iso-C17) | cytosol | 4.1.1.65 | ECP03052932_RS24400 | -
Glycerol-3-Phosphate Dehydrogenase (NAD) | Glycerol 3-phosphate + NAD+ <=> Dihydroxyacetone phosphate + H+ + NADH | cytosol | 1.1.1.94 | ECP03052932_RS21395 | -
Alkaline Phosphatase | Dihydroxyacetone phosphate + H2O => glycerone + phosphate | cytosol | 3.1.3.1 | ECP03052932_RS03645 | -
glycerol-3-phosphate dehydrogenase (NADP) | Glycerol 3-phosphate + NADP+ => Dihydroxyacetone phosphate + H+ + NADPH | cytosol | 1.1.1.94 | ECP03052932_RS21395 | -
glycerol-3-phosphate dehydrogenase (ubiquinone-8) | Glycerol 3-phosphate + Ubiquinone-8 => Dihydroxyacetone phosphate + Ubiquinol-8 | cytosol | 1.1.99.5 | ECP03052932_RS20500 or (ECP03052932_RS14150 and ECP03052932_RS14155) | -
glycerol-3-phosphate dehydrogenase (menaquinone-8) | Glycerol 3-phosphate + Menaquinone 8 => Dihydroxyacetone phosphate + Menaquinol 8 | cytosol | 1.1.99.5 | ECP03052932_RS20500 or (ECP03052932_RS14150 and ECP03052932_RS14155) | -
glycerol-3-phosphate dehydrogenase (demethylmenaquinone-8) | 2-Demethylmenaquinone 8 + Glycerol 3-phosphate => 2-Demethylmenaquinol 8 + Dihydroxyacetone phosphate | cytosol | 1.1.99.5 | ECP03052932_RS20500 or (ECP03052932_RS14155 and ECP03052932_RS14150) | -
glycerol 3 phosphate dehydrogenase FAD irreversible | FAD + Glycerol 3-phosphate => Dihydroxyacetone phosphate + FADH2 | cytosol | - | ECP03052932_RS14155 or ECP03052932_RS20500 or ECP03052932_RS14150 | -
Phosphatidylserine syntase (n-C14:0) | CDP-1,2-ditetradecanoylglycerol + L-serine => CMP + H+ + phosphatidylserine (ditetradecanoyl, n-C14:0) | cytosol | 2.7.8.8 | ECP03052932_RS15805 | -
Phosphatidylserine decarboxylase (n-C14:0) | H+ + phosphatidylserine (ditetradecanoyl, n-C14:0) => CO2 + phosphatidylethanolamine (ditetradecanoyl, n-C14:0) | cytosol | 4.1.1.65 | ECP03052932_RS24400 | -
6-carboxyhexanoate-CoA ligase | ATP + CoA + Pimelate => AMP + Pimeloyl-CoA + Diphosphate | cytosol | 6.2.1.14 | - | -
diacylglycerol kinase (n-C12:0) | 1,2-Diacyl-sn-glycerol (didodecanoyl, n-C12:0) + ATP => ADP + H+ + 1,2-didodecanoyl-sn-glycerol 3-phosphate | cytosol | 2.7.1.107 | ECP03052932_RS23790 | -
diacylglycerol kinase (n-C14:0) | 1,2-Diacyl-sn-glycerol (ditetradecanoyl, n-C14:0) + ATP => ADP + H+ + 1,2-ditetradecanoyl-sn-glycerol 3-phosphate | cytosol | 2.7.1.107 | ECP03052932_RS23790 | -
diacylglycerol kinase (n-C14:1) | 1,2-Diacyl-sn-glycerol (ditetradec-7-enoyl, n-C14:1) + ATP => ADP + H+ + 1,2-ditetradec-7-enoyl-sn-glycerol 3-phosphate | cytosol | 2.7.1.107 | ECP03052932_RS23790 | -
diacylglycerol kinase (n-C16:0) | 1,2-Diacyl-sn-glycerol (dihexadecanoyl, n-C16:0) + ATP => ADP + H+ + 1,2-dihexadecanoyl-sn-glycerol 3-phosphate | cytosol | 2.7.1.107 | ECP03052932_RS23790 | -
diacylglycerol kinase (n-C16:1) | 1,2-Diacyl-sn-glycerol (dihexadec-9-enoyl, n-C16:1) + ATP => ADP + H+ + 1,2-dihexadec-9-enoyl-sn-glycerol 3-phosphate | cytosol | 2.7.1.107 | ECP03052932_RS23790 | -
diacylglycerol kinase (n-C18:0) | 1,2-Diacyl-sn-glycerol (dioctadecanoyl, n-C18:0) + ATP => ADP + H+ + 1,2-dioctadecanoyl-sn-glycerol 3-phosphate | cytosol | 2.7.1.107 | ECP03052932_RS23790 | -
diacylglycerol kinase (n-C18:1) | 1,2-Diacyl-sn-glycerol (dioctadec-11-enoyl, n-C18:1) + ATP => ADP + H+ + 1,2-dioctadec-11-enoyl-sn-glycerol 3-phosphate | cytosol | 2.7.1.107 | ECP03052932_RS23790 | -
Glycerophosphodiester Phosphodiesterase (Glycerophosphocholine) | sn-Glycero-3-phosphocholine + H2O => Choline + Glycerol 3-phosphate + H+ | cytosol | 3.1.4.2, 3.1.4.46 | ECP03052932_RS20615 or ECP03052932_RS14140 | -
anteisoheptadecanoyl-Diacylglycerol kinase | 1,2-Dianteisoheptadecanoyl-sn-glycerol + ATP => ADP + H+ + 1,2-dianteisoheptadecanoyl-sn-glycerol 3-phosphate (14-methyl-hexadecanoyl, anteiso-C17) | cytosol | 2.7.1.107 | ECP03052932_RS23790 | -
anteisopentadecanoyl-Diacylglycerol kinase | 1,2-Dianteisopentadecanoyl-sn-glycerol + ATP => ADP + H+ + 1,2-dianteisopentadecanoyl-sn-glycerol 3-phosphate (12-methyl-tetradecanoyl, anteiso-C15) | cytosol | 2.7.1.107 | ECP03052932_RS23790 | -
isoheptadecanoyl-Diacylglycerol kinase | 1,2-Diisoheptadecanoyl-sn-glycerol + ATP => ADP + H+ + 1,2-diisoheptadecanoyl-sn-glycerol 3-phosphate (15-methyl-hexadecanoyl, iso-C17) | cytosol | 2.7.1.107 | ECP03052932_RS23790 | -
isohexadecanoyl-Diacylglycerol kinase | 1,2-Diisohexadecanoyl-sn-glycerol + ATP => ADP + H+ + 1,2-diisohexadecanoyl-sn-glycerol 3-phosphate (14-methyl-pentadecanoyl, iso-C16) | cytosol | 2.7.1.107 | ECP03052932_RS23790 | -
isopentadecanoyl-Diacylglycerol kinase | 1,2-Diisopentadecanoyl-sn-glycerol + ATP => ADP + H+ + 1,2-diisopentadecanoyl-sn-glycerol 3-phosphate (13-methyl-tetradecanoyl, iso-C15) | cytosol | 2.7.1.107 | ECP03052932_RS23790 | -
isotetradecanoyl-Diacylglycerol kinase | 1,2-Diisotetradecanoyl-sn-glycerol + ATP => ADP + H+ + 1,2-diisotetradecanoyl-sn-glycerol 3-phosphate (12-methyl-tridecanoyl, iso-C14) | cytosol | 2.7.1.107 | ECP03052932_RS23790 | -
Lysophospholipase L1 (2-acylglycerophosphoethanolamine, n-C12:0) | 1-Acyl-sn-glycero-3-phosphoethanolamine (n-C12:0) + H2O => laurate + sn-Glycero-3-phosphoethanolamine + H+ | cytosol | 3.1.1.5 | ECP03052932_RS22600 | -
Glycerophosphodiester phosphodiesterase (Glycerophosphoethanolamine) | sn-Glycero-3-phosphoethanolamine + H2O => Ethanolamine + Glycerol 3-phosphate + H+ | cytosol | 3.1.4.46 | ECP03052932_RS20615 or ECP03052932_RS14140 | -
Lysophospholipase L1 (2-acylglycerophosphoethanolamine, n-C14:0) | 1-Acyl-sn-glycero-3-phosphoethanolamine (n-C14:0) + H2O => sn-Glycero-3-phosphoethanolamine + H+ + tetradecanoate (n-C14:0) | cytosol | 3.1.1.5 | ECP03052932_RS22600 | -
Lysophospholipase L1 (2-acylglycerophosphoethanolamine, n-C14:1) | 1-Acyl-sn-glycero-3-phosphoethanolamine (n-C14:1) + H2O => sn-Glycero-3-phosphoethanolamine + H+ + tetradecenoate (n-C14:1) | cytosol | 3.1.1.5 | ECP03052932_RS22600 | -
Lysophospholipase L1 (2-acylglycerophosphoethanolamine, n-C16:0) | 1-Acyl-sn-glycero-3-phosphoethanolamine (n-C16:0) + H2O => sn-Glycero-3-phosphoethanolamine + H+ + Hexadecanoate (n-C16:0) | cytosol | 3.1.1.5 | ECP03052932_RS22600 | -
Lysophospholipase L1 (2-acylglycerophosphoethanolamine, n-C16:1) | 1-Acyl-sn-glycero-3-phosphoethanolamine (n-C16:1) + H2O => sn-Glycero-3-phosphoethanolamine + H+ + Hexadecenoate (n-C16:1) | cytosol | 3.1.1.5 | ECP03052932_RS22600 | -
Lysophospholipase L1 (2-acylglycerophosphoethanolamine, n-C18:0) | 1-Acyl-sn-glycero-3-phosphoethanolamine (n-C18:0) + H2O => sn-Glycero-3-phosphoethanolamine + H+ + octadecanoate (n-C18:0) | cytosol | 3.1.1.5 | ECP03052932_RS22600 | -
Lysophospholipase L1 (2-acylglycerophosphoethanolamine, n-C18:1) | 1-Acyl-sn-glycero-3-phosphoethanolamine (n-C18:1) + H2O => sn-Glycero-3-phosphoethanolamine + H+ + octadecenoate (n-C18:1) | cytosol | 3.1.1.5 | ECP03052932_RS22600 | -
Lysophospholipase L1 (2-acylglycerophosphoglycerol, n-C12:0) | 1-Acyl-sn-glycero-3-phosphoglycerol (n-C12:0) + H2O => laurate + Glycerophosphoglycerol + H+ | cytosol | 3.1.1.5 | ECP03052932_RS22600 | -
Glycerophosphodiester phosphodiesterase (Glycerophosphoglycerol) | Glycerophosphoglycerol + H2O => Glycerol 3-phosphate + Glycerol + H+ | cytosol | 3.1.4.46 | ECP03052932_RS20615 or ECP03052932_RS14140 | -
Lysophospholipase L1 (2-acylglycerophosphoglycerol, n-C14:0) | 1-Acyl-sn-glycero-3-phosphoglycerol (n-C14:0) + H2O => Glycerophosphoglycerol + H+ + tetradecanoate (n-C14:0) | cytosol | 3.1.1.5 | ECP03052932_RS22600 | -
Lysophospholipase L1 (2-acylglycerophosphoglycerol, n-C14:1) | 1-Acyl-sn-glycero-3-phosphoglycerol (n-C14:1) + H2O => Glycerophosphoglycerol + H+ + tetradecenoate (n-C14:1) | cytosol | 3.1.1.5 | ECP03052932_RS22600 | -
Lysophospholipase L1 (2-acylglycerophosphoglycerol, n-C16:0) | 1-Acyl-sn-glycero-3-phosphoglycerol (n-C16:0) + H2O => Glycerophosphoglycerol + H+ + Hexadecanoate (n-C16:0) | cytosol | 3.1.1.5 | ECP03052932_RS22600 | -
Lysophospholipase L1 (2-acylglycerophosphoglycerol, n-C16:1) | 1-Acyl-sn-glycero-3-phosphoglycerol (n-C16:1) + H2O => Glycerophosphoglycerol + H+ + Hexadecenoate (n-C16:1) | cytosol | 3.1.1.5 | ECP03052932_RS22600 | -
Lysophospholipase L1 (2-acylglycerophosphoglycerol, n-C18:0) | 1-Acyl-sn-glycero-3-phosphoglycerol (n-C18:0) + H2O => Glycerophosphoglycerol + H+ + octadecanoate (n-C18:0) | cytosol | 3.1.1.5 | ECP03052932_RS22600 | -
Lysophospholipase L1 (2-acylglycerophosphoglycerol, n-C18:1) | 1-Acyl-sn-glycero-3-phosphoglycerol (n-C18:1) + H2O => Glycerophosphoglycerol + H+ + octadecenoate (n-C18:1) | cytosol | 3.1.1.5 | ECP03052932_RS22600 | -
Lysophospholipase L2 (2-acylglycerophosphotidate, n-C12:0) | 2-dodecanoyl-sn-glycerol 3-phosphate + H2O => laurate + Glycerol 3-phosphate + 2 H+ | cytosol | 3.1.1.5 | ECP03052932_RS22600 | -
Lysophospholipase L2 (2-acylglycerophosphotidate, n-C14:0) | 2-tetradecanoyl-sn-glycerol 3-phosphate + H2O => Glycerol 3-phosphate + 2 H+ + tetradecanoate (n-C14:0) | cytosol | 3.1.1.5 | ECP03052932_RS22600 | -
Lysophospholipase L2 (2-acylglycerophosphotidate, n-C14:1) | 2-tetradec-7-enoyl-sn-glycerol 3-phosphate + H2O => Glycerol 3-phosphate + 2 H+ + tetradecenoate (n-C14:1) | cytosol | 3.1.1.5 | ECP03052932_RS22600 | -
Lysophospholipase L2 (2-acylglycerophosphotidate, n-C16:0) | 2-hexadecanoyl-sn-glycerol 3-phosphate + H2O => Glycerol 3-phosphate + 2 H+ + Hexadecanoate (n-C16:0) | cytosol | 3.1.1.5 | ECP03052932_RS22600 | -
Lysophospholipase L2 (2-acylglycerophosphotidate, n-C16:1) | 2-hexadec-9-enoyl-sn-glycerol 3-phosphate + H2O => Glycerol 3-phosphate + 2 H+ + Hexadecenoate (n-C16:1) | cytosol | 3.1.1.5 | ECP03052932_RS22600 | -
Lysophospholipase L2 (2-acylglycerophosphotidate, n-C18:0) | 2-octadecanoyl-sn-glycerol 3-phosphate + H2O => Glycerol 3-phosphate + 2 H+ + octadecanoate (n-C18:0) | cytosol | 3.1.1.5 | ECP03052932_RS22600 | -
Lysophospholipase L2 (2-acylglycerophosphotidate, n-C18:1) | 2-octadec-11-enoyl-sn-glycerol 3-phosphate + H2O => Glycerol 3-phosphate + 2 H+ + octadecenoate (n-C18:1) | cytosol | 3.1.1.5 | ECP03052932_RS22600 | -
Lysophospholipase L2 (2-acylglycerophosphoethanolamine, n-C12:0) | 2-Acyl-sn-glycero-3-phosphoethanolamine (n-C12:0) + H2O => laurate + sn-Glycero-3-phosphoethanolamine + H+ | cytosol | 3.1.1.5 | ECP03052932_RS22600 | -
Lysophospholipase L2 (2-acylglycerophosphoethanolamine, n-C14:0) | 2-Acyl-sn-glycero-3-phosphoethanolamine (n-C14:0) + H2O => sn-Glycero-3-phosphoethanolamine + H+ + tetradecanoate (n-C14:0) | cytosol | 3.1.1.5 | ECP03052932_RS22600 | -
Lysophospholipase L2 (2-acylglycerophosphoethanolamine, n-C14:1) | 2-Acyl-sn-glycero-3-phosphoethanolamine (n-C14:1) + H2O => sn-Glycero-3-phosphoethanolamine + H+ + tetradecenoate (n-C14:1) | cytosol | 3.1.1.5 | ECP03052932_RS22600 | -
Lysophospholipase L2 (2-acylglycerophosphoethanolamine, n-C16:0) | 2-Acyl-sn-glycero-3-phosphoethanolamine (n-C16:0) + H2O => sn-Glycero-3-phosphoethanolamine + H+ + Hexadecanoate (n-C16:0) | cytosol | 3.1.1.5 | ECP03052932_RS22600 | -
Lysophospholipase L2 (2-acylglycerophosphoethanolamine, n-C16:1) | 2-Acyl-sn-glycero-3-phosphoethanolamine (n-C16:1) + H2O => sn-Glycero-3-phosphoethanolamine + H+ + Hexadecenoate (n-C16:1) | cytosol | 3.1.1.5 | ECP03052932_RS22600 | -
Lysophospholipase L2 (2-acylglycerophosphoethanolamine, n-C18:0) | 2-Acyl-sn-glycero-3-phosphoethanolamine (n-C18:0) + H2O => sn-Glycero-3-phosphoethanolamine + H+ + octadecanoate (n-C18:0) | cytosol | 3.1.1.5 | ECP03052932_RS22600 | -
Lysophospholipase L2 (2-acylglycerophosphoethanolamine, n-C18:1) | 2-Acyl-sn-glycero-3-phosphoethanolamine (n-C18:1) + H2O => sn-Glycero-3-phosphoethanolamine + H+ + octadecenoate (n-C18:1) | cytosol | 3.1.1.5 | ECP03052932_RS22600 | -
Lysophospholipase L2 (2-acylglycerophosphoglycerol, n-C12:0) | 2-Acyl-sn-glycero-3-phosphoglycerol (n-C12:0) + H2O => laurate + Glycerophosphoglycerol + H+ | cytosol | 3.1.1.5 | ECP03052932_RS22600 | -
Lysophospholipase L2 (2-acylglycerophosphoglycerol, n-C14:0) | 2-Acyl-sn-glycero-3-phosphoglycerol (n-C14:0) + H2O => Glycerophosphoglycerol + H+ + tetradecanoate (n-C14:0) | cytosol | 3.1.1.5 | ECP03052932_RS22600 | -
Lysophospholipase L2 (2-acylglycerophosphoglycerol, n-C14:1) | 2-Acyl-sn-glycero-3-phosphoglycerol (n-C14:1) + H2O => Glycerophosphoglycerol + H+ + tetradecenoate (n-C14:1) | cytosol | 3.1.1.5 | ECP03052932_RS22600 | -
Lysophospholipase L2 (2-acylglycerophosphoglycerol, n-C16:0) | 2-Acyl-sn-glycero-3-phosphoglycerol (n-C16:0) + H2O => Glycerophosphoglycerol + H+ + Hexadecanoate (n-C16:0) | cytosol | 3.1.1.5 | ECP03052932_RS22600 | -
Lysophospholipase L2 (2-acylglycerophosphoglycerol, n-C16:1) | 2-Acyl-sn-glycero-3-phosphoglycerol (n-C16:1) + H2O => Glycerophosphoglycerol + H+ + Hexadecenoate (n-C16:1) | cytosol | 3.1.1.5 | ECP03052932_RS22600 | -
Lysophospholipase L2 (2-acylglycerophosphoglycerol, n-C18:0) | 2-Acyl-sn-glycero-3-phosphoglycerol (n-C18:0) + H2O => Glycerophosphoglycerol + H+ + octadecanoate (n-C18:0) | cytosol | 3.1.1.5 | ECP03052932_RS22600 | -
Lysophospholipase L2 (2-acylglycerophosphoglycerol, n-C18:1) | 2-Acyl-sn-glycero-3-phosphoglycerol (n-C18:1) + H2O => Glycerophosphoglycerol + H+ + octadecenoate (n-C18:1) | cytosol | 3.1.1.5 | ECP03052932_RS22600 | -

Subsystem: Glycerophospholipid metabolism